Reactions with no subsystem in an organism or community that the file does not name
Subsystem of E_rectale (behzadk/ParaGEM), a genome-scale metabolic model of an organism or community that the file does not name. It holds 13 reactions and 9 genes.

1. Alcohol dehydrogenase (propanol), EC 1.1.1.202
   NAD+ + 1-Propanol <-> H+ + NADH + Propanal  (cytosol)
   Genes: CBK91954_1

2. Alcohol dehydrogenase (butanol) NADP depnedent, EC 1.1.1, 1.1.1.-, 1.1.1.1
   NADP+ + Butanol -> Butanal + H+ + NADPH  (cytosol)
   Genes: CBK90841_1

3. LL-diaminopimelate aminotransferase, EC 2.6.1.83
   LL-2,6-Diaminoheptanedioate + 2-Oxoglutarate -> L-Glutamate + H+ + H2O + 2,3,4,5-Tetrahydrodipicolinate  (cytosol)
   Genes: CBK91571_1

4. Biomass reaction
   0.0002165 10-Formyltetrahydrofolate + 0.498716 L-Alanine + 0.0002165 S-Adenosyl-L-methionine + 0.28717 L-Arginine + 0.234029 L-Asparagine + 0.234029 L-Aspartate + 52.5472 ATP + 0.00505328 Calcium + 0.00505328 Chloride + 0.00055921 CoA + 9.70851e-05 Co2+ + 0.129616 CTP + 0.000688333 Cu2+ + 0.0889105 L-Cysteine + 0.0254033 DATP + 0.0262295 DCTP + 0.0262295 DGTP + 0.0254033 DTTP + 0.0002165 FAD + 0.00651927 Fe2+ + 0.00758041 Fe3+ + 0.255489 L-Glutamine + 0.255489 L-Glutamate + 0.59478 Glycine + 0.000970851 Glycerol teichoic acid n45 unlinked unsubstituted + 0.000970851 Glycerol teichoic acid n45 unlinked D ala substituted + 0.000970851 Glycerol teichoic acid n45 unlinked glucose substituted + 0.208826 GTP + 47.1848 H2O + 0.0919765 L-Histidine + 0.28206 L-Isoleucine + 0.189503 Potassium + 0.437399 L-Leucine + 4.85426e-05 Lipoteichoic acid n24 linked glucose substituted + 4.85426e-05 Lipoteichoic acid n24 linked N acetyl D glucosamine + 4.85426e-05 Lipoteichoic acid n24 linked D alanine substituted + 4.85426e-05 Lipoteichoic acid n24 linked unsubstituted + 0.333158 L-Lysine + 0.149206 L-Methionine + 0.00842213 Magnesium + 0.0002165 5,10-Methylenetetrahydrofolate + 0.000670858 Mn2+ + 9.70851e-05 Menaquinol 8 + 0.00177763 NAD+ + 0.00043397 NADP+ + 0.00970851 Peptidoglycan subunit of Bacillus subtilis + 0.179865 L-Phenylalanine + 0.214611 L-Proline + 0.0002165 Pyridoxal 5'-phosphate + 0.0002165 Riboflavin + 0.209502 L-Serine + 0.00421155 Sulfate + 0.0002165 5,6,7,8-Tetrahydrofolate + 0.0002165 Thiamine diphosphate + 0.246292 L-Threonine + 0.0551861 L-Tryptophan + 0.133876 L-Tyrosine + 0.139904 UTP + 0.410827 L-Valine + 0.00033106 Zinc -> 52.3774 ADP + 52.3774 H+ + 52.3732 Phosphate + 0.751345 Diphosphate  (cytosol)

5. 3 hydroxyacyl CoA dehydratase  3 hydroxydodecanoyl CoA
   (S)-3-Hydroxydodecanoyl-CoA <-> H2O + Trans Dodec 2 enoyl CoA  (cytosol)

6. 3 hydroxyacyl CoA dehydrogenase  acetoacetyl CoA
   Acetoacetyl-CoA + H+ + NADH <-> NAD+ + S 3 Hydroxybutyryl CoA  (cytosol)
   Genes: CBK89574_1

7. 3 hydroxyacyl CoA dehydratase  3 hydroxybutanoyl CoA
   S 3 Hydroxybutyryl CoA <-> Crotonoyl-CoA + H2O  (cytosol)

8. Acetohydroxy acid isomeroreductase, EC 1.1.1.86
   (S)-2-Acetolactate + H+ + NADPH -> (R)-2,3-Dihydroxy-3-methylbutanoate + NADP+  (cytosol)
   Genes: CBK90720_1

9. Phosphoglycerate mutase, EC 5.4.2.12
   3-Phospho-D-glycerate <-> D-Glycerate 2-phosphate  (cytosol)
   Genes: CBK90091_1

10. SCYSSL
   2 Reduced glutathione + S-Sulfo-L-cysteine <-> L-Cysteine + Oxidized glutathione + H+ + Sulfite  (cytosol)

11. Cysteine lyase (nadph)
   L-Cysteine + H+ + NADPH -> L-Alanine + Hydrogen sulfide + NADP+  (cytosol)
   Genes: CBK89792_1

12. Ferredoxin : nadp reductase
   H+ + NADH + 2 NADP+ + Ferredoxin (reduced form 4:2) -> NAD+ + 2 NADPH + Ferredoxin (oxidized form 4:2)  (cytosol)
   Genes: CBK90505_1

13. Pyruvate synthase
   CoA + Pyruvate + Ferredoxin (oxidized form 4:2) <-> Acetyl-CoA + CO2 + H+ + Ferredoxin (reduced form 4:2)  (cytosol)
   Genes: CBK90142_1

Genes: CBK91954_1, CBK90841_1, CBK89792_1, CBK91571_1, CBK90505_1, CBK89574_1, CBK90720_1, CBK90091_1, CBK90142_1